One subsystem of Leptolyngbya_sp.O-77 (paromita98/RECONSTRUCTION-OF-GENOME-SCALE-METABOLIC-MODEL), a genome-scale metabolic model of an organism or community that the file does not name: 7 reactions and 22 genes.

1. ATP phosphohydrolase (protein-secreting), EC 7.1.2.2, 3.6.3.14
   H2O + ATP → Phosphate + H+ + ADP  (cytosol)
   Genes: (NZ_AP017367_1_5063476_5064858 and NZ_AP017367_1_907100_905592) or NZ_AP017367_1_1073105_1074094 or NZ_AP017367_1_1174299_1172830 or NZ_AP017367_1_1178841_1177345 or NZ_AP017367_1_1433196_1434686 or NZ_AP017367_1_1981492_1980431 or NZ_AP017367_1_2664448_2663288 or NZ_AP017367_1_2680396_2678909 or NZ_AP017367_1_3693095_3691974 or NZ_AP017367_1_3827030_3827737 or NZ_AP017367_1_3910563_3909442 or NZ_AP017367_1_3961267_3962331 or NZ_AP017367_1_4199965_4201479 or NZ_AP017367_1_4258510_4260165 or NZ_AP017367_1_4312678_4314432 or NZ_AP017367_1_4702316_4701537 or NZ_AP017367_1_4787040_4785319 or NZ_AP017367_1_570918_569443 or NZ_AP017367_1_734345_735595 or NZ_AP017367_1_80638_82239
   KEGG R00086; MetaNetX MNXR96131

2. UDP-N-acetyl-D-glucosamine 2-epimerase, EC 5.1.3.14
   H2O + UDP-N-acetylglucosamine → UDP + N-Acetyl-D-mannosamine  (cytosol)
   Genes: NZ_AP017367_1_1305544_1306629
   KEGG R00414; MetaNetX MNXR105025

3. UDP-N-acetyl-D-glucosamine 2-epimerase, EC 5.1.3.14
   UDP-N-acetylglucosamine ⇌ UDP-N-acetyl-D-mannosamine  (cytosol)
   Genes: NZ_AP017367_1_1305544_1306629
   MetaNetX MNXR105024

4. N-acetyl-D-mannosamine N-acetylmannosaminohydrolase, EC 5.1.3.14
   H2O + UDP-N-acetyl-D-mannosamine → UDP + N-Acetyl-D-mannosamine  (cytosol)
   Genes: NZ_AP017367_1_1305544_1306629
   MetaNetX MNXR107680

5. Teichoic acid (unsubstituted) export, EC 7.5.2.4, 3.6.3.40
   Prenol-45n teichoic acid + Peptidoglycan polymer (n-1 subunits) ⇌ H+ + Undecaprenylphosphate + glycerol teichoic acid (n=45), linked, unsubstituted  (cytosol)
   Genes: NZ_AP017367_1_3827030_3827737

6. Teichoic acid (glucose substituted) export, EC 7.5.2.4, 3.6.3.40
   Peptidoglycan polymer (n-1 subunits) + Prenol-45n teichoic acid-glucose substituted ⇌ H+ + Undecaprenylphosphate + glycerol teichoic acid (n=45), linked, glucose substituted  (cytosol)
   Genes: NZ_AP017367_1_3827030_3827737

7. Teichoic acid (D-alanine substituted) export, EC 7.5.2.4, 3.6.3.40
   Peptidoglycan polymer (n-1 subunits) + Prenol-45n teichoic acid-alanine substituted ⇌ H+ + Undecaprenylphosphate + glycerol teichoic acid (n=45), linked, D-ala substituted  (cytosol)
   Genes: NZ_AP017367_1_3827030_3827737

Genes: NZ_AP017367_1_5063476_5064858, NZ_AP017367_1_907100_905592, NZ_AP017367_1_1073105_1074094, NZ_AP017367_1_1174299_1172830, NZ_AP017367_1_1178841_1177345, NZ_AP017367_1_1433196_1434686, NZ_AP017367_1_1981492_1980431, NZ_AP017367_1_2664448_2663288, NZ_AP017367_1_2680396_2678909, NZ_AP017367_1_3693095_3691974, NZ_AP017367_1_3827030_3827737, NZ_AP017367_1_3910563_3909442, NZ_AP017367_1_3961267_3962331, NZ_AP017367_1_4199965_4201479, NZ_AP017367_1_4258510_4260165, NZ_AP017367_1_4312678_4314432, NZ_AP017367_1_4702316_4701537, NZ_AP017367_1_4787040_4785319, NZ_AP017367_1_570918_569443, NZ_AP017367_1_734345_735595, NZ_AP017367_1_80638_82239, NZ_AP017367_1_1305544_1306629

Subsystem: poly(ribitol phosphate) wall teichoic acid biosynthesis II (S. aureus)